Pathway: Polyketide sugar unit biosynthesis - Yersinia pseudotuberculosis 1
KEGG pathway ypc00523
Organism: Yersinia pseudotuberculosis 1 (Prokaryotes > Bacteria > Enterobacteria > Yersinia)
Genes are placed on KEGG's reference pathway by orthology. The organism may not use every step.
Class: Metabolism > Metabolism of terpenoids and polyketides

dTDP-L-Rha biosynthesis, Glc-1P => dTDP-L-Rha (module M00793, partly present):
Step 1: D-Glucose 1-phosphate => dTDP-glucose. dTTP + D-Glucose 1-phosphate <=> Diphosphate + dTDP-glucose (R02328, EC 2.7.7.24). Catalysed by glucose-1-phosphate thymidylyltransferase: rfbA (BZ23_3796).
Step 2: dTDP-glucose => dTDP-4-oxo-6-deoxy-D-glucose. dTDP-glucose <=> dTDP-4-oxo-6-deoxy-D-glucose + H2O (R06513, EC 4.2.1.46). Catalysed by dTDP-glucose 4,6-dehydratase: rfbB (BZ23_3795).
Step 3: dTDP-4-oxo-6-deoxy-D-glucose => dTDP-4-dehydro-beta-L-rhamnose. Reaction R06514. No gene is listed for this step.
Step 4: dTDP-4-dehydro-beta-L-rhamnose => dTDP-L-rhamnose. Reaction R02777. No gene is listed for this step.

Compounds on the reference map, across all species:
D-Glucose 1-phosphate; dTDP-4-dehydro-beta-L-rhamnose; dTDP-glucose; dTDP-6-deoxy-beta-L-talose; dTDP-L-rhamnose; dTDP-4-amino-4,6-dideoxy-D-glucose; dTDP-D-glucuronate; dTDP-3,4-dioxo-2,6-dideoxy-D-glucose; dTDP-D-fucose; dTDP-4-dimethylamino-4,6-dideoxy-5-C-methyl-D-allose; dTDP-4-oxo-5-C-methyl-L-rhamnose; dTDP-4-amino-4,6-dideoxy-5-C-methyl-D-allose; dTDP-4-oxo-6-deoxy-D-glucose; dTDP-3-oxo-6-deoxy-D-glucose; dTDP-3-oxo-4,6-dideoxy-D-glucose; dTDP-3-amino-3,4,6-trideoxy-D-glucose; dTDP-D-desosamine; dTDP-6-deoxy-D-allose; dTDP-3-methyl-4-oxo-2,6-dideoxy-L-allose; dTDP-L-mycarose; Maltol; dTDP-L-megosamine; dTDP-L-olivose; dTDP-L-oleandrose; dTDP-4-oxo-2,6-dideoxy-D-glucose; dTDP-3-amino-3,6-dideoxy-D-glucose; dTDP-4-oxo-6-deoxy-D-allose; dTDP-4-oxo-2,6-dideoxy-L-mannose; dTDP-4-oxo-2,6-dideoxy-D-allose; dTDP-D-mycaminose; dTDP-3-amino-2,3,6-trideoxy-4-keto-D-glucose; dTDP-5-dimethyl-L-lyxose; dTDP-3-oxo-2,6-dideoxy-D-glucose; dTDP-2,6-dideoxy-D-kanosamine; dTDP-D-angolosamine; dTDP-4-oxo-2,3,6-trideoxy-D-glucose; dTDP-4-amino-2,3,4,6-tetradeoxy-D-glucose; dTDP-D-forosamine; dTDP-3-methyl-4-oxo-2,6-dideoxy-D-glucose; dTDP-3-amino-3,6-dideoxy-alpha-D-galactopyranose; dTDP-3-dimethylamino-3,6-dideoxy-alpha-D-galactopyranose; dTDP-3-dehydro-6-deoxy-alpha-D-galactopyranose; dTDP-3-acetamido-3,6-dideoxy-alpha-D-galactopyranose; dTDP-alpha-D-fucofuranose; dTDP-3-O-methyl-4-oxo-2,6-dideoxy-L-mannose; dTDP-3-N,N-dimethylamino-2,3,6-trideoxy-4-keto-D-glucose; dTDP-3-N,N-dimethylamino-4-oxo-2,3,6-trideoxy-L-allose; dTDP-4-hydroxyamino-4,6-dideoxy-alpha-D-glucose; dTDP-4-deoxy-4-thio-alpha-D-digitoxose; dTDP-3-O-methyl-beta-L-rhamnose; dTDP-4-oxo-alpha-D-xylose; dTDP-4-oxo-2-deoxy-alpha-D-pentos-2-ene; dTDP-4-oxo-2-deoxy-beta-L-xylose; dTDP-4-amino-2,4-dideoxy-beta-L-xylose; dTDP-4-methylamino-2,4-dideoxy-beta-L-xylose; dTDP-4-ethylamino-3-O-methyl-2,4-dideoxy-L-threo-pentopyranose; dTDP-3-methyl-4-oxo-alpha-D-ribopyranose; dTDP-madurosamine

Related pathways:
* Novobiocin biosynthesis; Amino sugar and nucleotide sugar metabolism; Streptomycin biosynthesis
